iECSE_1348 (pascalaldo/bigg_models_data): Methionine Metabolism
Organism: an organism or community that the file does not name
14 reactions and 13 genes.
The model file names no subsystems; reactions are grouped by the subsystem or pathway that their identifiers have in BiGG, VMH, KEGG or MetaCyc, so a group may be only a fragment of its pathway.

reaction | equation | compartment | EC | gene rule | PMID
AHCYSNS: S-adenosylhomocysteine nucleosidase | S-Adenosyl-L-homocysteine + H2O → Adenine + S-Ribosyl-L-homocysteine | cytosol | 3.2.2.9 | ECSE_0160 | -
RHCCE: S-ribosylhomocysteine cleavage enzyme | S-Ribosyl-L-homocysteine → 4,5-dihydroxy-2,3-pentanedione + L-Homocysteine | cytosol | 4.4.1.21 | ECSE_2940 | -
DHPTDCs2: 4,5-dihydroxy-2,3-pentanedione cyclization (spontaneous) | 4,5-dihydroxy-2,3-pentanedione → (2R,4S)-2-methyl-2,4-dihydroxydihydrofuran-3-one | cytosol | - | none (spontaneous) | -
MTHTHFSs: (2R,4S)-2-methyl-2,3,3,4-tetrahydroxytetrahydrofuran synthesis (spontaneous) | H2O + (2R,4S)-2-methyl-2,4-dihydroxydihydrofuran-3-one → (2R,4S)-2-methyl-2,3,3,4-tetrahydroxytetrahydrofuran | cytosol | - | none (spontaneous) | -
DHPTDCs: 4 5 dihydroxy 2 3 pentanedione cyclization spontaneous | 4,5-dihydroxy-2,3-pentanedione → H2O + 4-hydroxy-5-methyl-3-2H-furanone | cytosol | - | none (spontaneous) | -
METS: methionine synthase | 5-Methyltetrahydrofolate + L-Homocysteine → H+ + L-Methionine + 5,6,7,8-Tetrahydrofolate | cytosol | 2.1.1.13 | ECSE_4304 or ECSE_4117 | -
METAT: methionine adenosyltransferase | ATP + H2O + L-Methionine → S-Adenosyl-L-methionine + Phosphate + Diphosphate | cytosol | 2.5.1.6 | ECSE_3210 | -
METOX1s: methionine oxidation (spontaneous) | Hydrogen peroxide + L-Methionine → H2O + L-Methionine Sulfoxide | cytosol | - | none (spontaneous) | -
METSOXR1: L-methionine-S-oxide reductase | L-Methionine Sulfoxide + Reduced thioredoxin → H2O + L-Methionine + Oxidized thioredoxin | cytosol | 1.8.4.13, 1.8.4.14 | (ECSE_4525 and ECSE_2871) or (ECSE_4525 and ECSE_4063) | -
METOX2s: methionine oxidation 2 (spontaneous) | Hydrogen peroxide + L-Methionine → H2O + L-methionine-R-sulfoxide | cytosol | - | none (spontaneous) | -
METSOXR2: L-methionine-R-sulfoxide reductase | L-methionine-R-sulfoxide + Reduced thioredoxin → H2O + L-Methionine + Oxidized thioredoxin | cytosol | 1.8.4.14 | (ECSE_1949 and ECSE_2871) or (ECSE_1949 and ECSE_4063) | -
HSST: homoserine O-succinyltransferase | L-Homoserine + Succinyl-CoA → CoA + O-Succinyl-L-homoserine | cytosol | 2.3.1.46 | ECSE_4298 | -
SHSL1: O-succinylhomoserine lyase (L-cysteine) | L-Cysteine + O-Succinyl-L-homoserine → L-Cystathionine + H+ + Succinate | cytosol | 2.5.1.48 | ECSE_4233 | -
CYSTL: cystathionine b-lyase | L-Cystathionine + H2O → L-Homocysteine + Ammonium + Pyruvate | cytosol | 4.4.1.8 | ECSE_1743 or ECSE_3292 | -

Genes: ECSE_0160, ECSE_1743, ECSE_3292, ECSE_4298, ECSE_3210, ECSE_4304, ECSE_4117, ECSE_4525, ECSE_2871, ECSE_4063, ECSE_1949, ECSE_2940, ECSE_4233